AGORA2 Escherichia coli 10 0821: Pentose phosphate pathway
Organism: Escherichia coli 10 0821
27 reactions and 34 genes.

- 5-Dehydro-D-gluconate + proton + Nicotinamide adenine dinucleotide phosphate - reduced <=> D-gluconate + Nicotinamide adenine dinucleotide phosphate in the cytosol. 5-dehydro-D-gluconate reductase (EC 1.1.1.69), no gene assigned.
- ATP + D-gluconate => 6-Phospho-D-gluconate + ADP + proton in the cytosol. gluconokinase (EC 2.7.1.12), encoded by (WP_000108330.1 or BD73_RS04885) or (BD73_RS04885 or WP_000108330.1).
- 6-Phospho-D-gluconate => 2-Dehydro-3-deoxy-D-gluconate 6-phosphate + Water in the cytosol. 6-phosphogluconate dehydratase (EC 4.2.1.12), encoded by 1005469.3.2519_2.peg.
- 2-Dehydro-3-deoxy-D-gluconate 6-phosphate => Glyceraldehyde 3-phosphate + Pyruvate in the cytosol. 2-dehydro-3-deoxy-phosphogluconate aldolase (EC 4.1.2.14), no gene assigned.
- 2-deoxy-D-ribose 5-phosphate(2-) <=> Acetaldehyde + Glyceraldehyde 3-phosphate in the cytosol. 2-Deoxy-D-ribose-5-phosphate acetaldehyde-lyase (EC 4.1.2.4), encoded by BD73_RS22610.
- Glyceraldehyde 3-phosphate + Sedoheptulose 7-phosphate <=> D-Erythrose 4-phosphate + D-Fructose 6-phosphate in the cytosol. Transaldolase (EC 2.2.1.2), encoded by 1005469.3.232_41.peg or 1005469.3.3198_41.peg.
- Sedoheptulose 1,7-bisphosphate <=> Dihydroxyacetone phosphate + D-Erythrose 4-phosphate in the cytosol. Sedoheptulose 1,7-bisphosphate D-glyceraldehyde-3-phosphate-lyase (EC 4.1.2.13), encoded by (BD73_RS28270 or BD73_RS06965) or BD73_RS10895 or WP_000440775.1.
- D-Erythrose 4-phosphate + D-xylulose 5-phosphate(2-) <=> D-Fructose 6-phosphate + Glyceraldehyde 3-phosphate in the cytosol. Transketolase (EC 2.2.1.1), encoded by 1005469.3.3199_42.peg or 1005469.3.3713_42.peg.
- proton + Thiamine diphosphate + D-xylulose 5-phosphate(2-) <=> alpha,beta-Dihydroxyethyl-ThDP + Glyceraldehyde 3-phosphate in the cytosol. D-xylulose-5-phosphate:thiamin diphosphate glycolaldehydetransferase, encoded by WP_000006821.1.
- alpha-D-Ribose 5-phosphate + D-xylulose 5-phosphate(2-) <=> Glyceraldehyde 3-phosphate + Sedoheptulose 7-phosphate in the cytosol. Transketolase (EC 2.2.1.1), encoded by 1005469.3.3199_42.peg or 1005469.3.3713_42.peg.
- ATP + Sedoheptulose 7-phosphate => ADP + proton + Sedoheptulose 1,7-bisphosphate in the cytosol. ATPSedoheptulose 7-phosphate 1-phosphotransferase (EC 2.7.1.11), encoded by BD73_RS02530.
- 6-Phospho-D-gluconate + Nicotinamide adenine dinucleotide phosphate => Carbon dioxide + Nicotinamide adenine dinucleotide phosphate - reduced + D-ribulose 5-phosphate(2-) in the cytosol. Phosphogluconate Dehydrogenase (EC 1.1.1.351, 1.1.1.44), encoded by 1005469.3.2735_18.peg.
- D-ribulose 5-phosphate(2-) <=> D-xylulose 5-phosphate(2-) in the cytosol. Ribulose 5-Phosphate 3-Epimerase (EC 5.1.3.1), encoded by BD73_RS05170 or WP_000816280.1.
- alpha-D-Ribose 5-phosphate <=> D-ribulose 5-phosphate(2-) in the cytosol. Ribose-5-Phosphate Isomerase (EC 5.3.1.6), no gene assigned.
- ATP + 2-deoxy-D-ribose => 2-deoxy-D-ribose 5-phosphate(2-) + ADP + proton in the cytosol. Deoxyribokinase (EC 2.7.1.15), encoded by WP_000621641.1.
- 2-Deoxy-D-ribose 1-phosphate <=> 2-deoxy-D-ribose 5-phosphate(2-) in the cytosol. 2-Deoxy-D-Ribose 1-Phosphate 1, 5-Phosphomutase Ec:5.4.2.7, encoded by (WP_000816471.1 or BD73_RS22600) or BD73_RS01210.
- D-Glucose 6-phosphate + Nicotinamide adenine dinucleotide phosphate => 6-phospho-D-glucono-1,5-lactone + proton + Nicotinamide adenine dinucleotide phosphate - reduced in the cytosol. glucose 6-phosphate dehydrogenase, encoded by BD73_RS12255 or WP_000301737.1.
- 6-phospho-D-glucono-1,5-lactone + Water => 6-Phospho-D-gluconate + proton in the cytosol. 6-Phosphogluconolactonase (EC 3.1.1.31), encoded by 1005469.3.1073_32.peg.
- D-glucose [periplasm] + Water [periplasm] + Ubiquinone-8 [cytosol] => D-gluconate [periplasm] + proton [periplasm] + Ubiquinol-8 [cytosol]. Glucose dehydrogenase (ubiquinone-8 as acceptor), periplasmatic, no gene assigned.
- Sedoheptulose + ATP <=> Sedoheptulose 1-phosphate + ADP + proton in the cytosol. ATP:Sedoheptulose 1-Phosphotransferase (EC 2.7.1.3), encoded by BD73_RS03305.
- 5-Dehydro-D-gluconate + proton + Nicotinamide adenine dinucleotide - reduced <=> L-Idonate + Nicotinamide adenine dinucleotide in the cytosol. L-idonate 5-dehydrogenase (EC 1.1.1.264), no gene assigned.
- alpha-D-Ribose 1-phosphate <=> alpha-D-Ribose 5-phosphate in the cytosol. Phosphopentomutase (EC 5.4.2.-, 5.4.2.2, 5.4.2.7), encoded by (BD73_RS22600 or WP_000816471.1) or (WP_000775783.1 or BD73_RS14750) or BD73_RS01210.
- ATP + alpha-D-Ribose 5-phosphate <=> AMP + proton + 5-Phospho-alpha-D-ribose 1-diphosphate in the cytosol. Phosphoribosylpyrophosphate Synthetase (EC 2.7.6.1), encoded by WP_001298109.1 or BD73_RS15490.
- ATP + D-ribose => ADP + proton + alpha-D-Ribose 5-phosphate in the cytosol. Ribokinase (EC 2.7.1.15), encoded by WP_000621641.1.
- ATP + D-ribulose => ADP + proton + D-ribulose 5-phosphate(2-) in the cytosol. D-Ribulokinase (EC 2.7.1.47), encoded by (WP_000951872.1 or BD73_RS22195) or (WP_001195634.1 or BD73_RS10860).
- ATP + L-Ribulose => ADP + proton + L-Ribulose 5-phosphate in the cytosol. L-ribulokinase (L-ribulose) (EC 2.7.1.16), encoded by BD73_RS22195 or WP_000951872.1.
- ATP + D-xylulose => ADP + proton + D-xylulose 5-phosphate(2-) in the cytosol. Xylulokinase (EC 2.7.1.17), encoded by BD73_RS00305.